Pentose phosphate pathway in Lacticaseibacillus rhamnosus
Subsystem of Lactobacillus rhamnosus strain Lrh31 (Tjmoutinho/Lactobacillus), a genome-scale metabolic model of Lacticaseibacillus rhamnosus. It holds 18 reactions and 26 genes.
The model file names no subsystems; reactions are grouped by the subsystem or pathway that their identifiers have in BiGG, VMH, KEGG or MetaCyc, so a group may be only a fragment of its pathway.

1. beta-D-Glucose:NAD+ 1-oxoreductase, EC 1.1.1.118, 1.1.1.47
   NAD + beta-D-Glucose <-> NADH + H+ + Gluconolactone  (cytosol)
   Genes: 47715_._140_._peg_._704 or 47715_._140_._peg_._704

2. beta-D-Glucose:NADP+ 1-oxoreductase, EC 1.1.1.119, 1.1.1.47
   NADP + beta-D-Glucose <-> NADPH + H+ + Gluconolactone  (cytosol)
   Genes: 47715_._140_._peg_._704 or 47715_._140_._peg_._704

3. ATP:D-ribose 5-phosphotransferase, EC 2.7.1.15
   ATP + D-Ribose <-> ADP + H+ + ribose-5-phosphate  (cytosol)
   Genes: 47715_._140_._peg_._2801

4. ATP:D-ribose-5-phosphate diphosphotransferase, EC 2.7.6.1
   ATP + ribose-5-phosphate <-> AMP + H+ + PRPP  (cytosol)
   Genes: 47715_._140_._peg_._1836 or 47715_._140_._peg_._2018

5. D-Ribose 1,5-phosphomutase, EC 5.4.2.2, 5.4.2.7
   Ribose 1-phosphate <-> ribose-5-phosphate  (cytosol)
   Genes: (47715_._140_._peg_._2480 or 47715_._140_._peg_._2836) or 47715_._140_._peg_._1101

6. ATP:2-dehydro-3-deoxy-D-gluconate 6-phosphotransferase, EC 2.7.1.178, 2.7.1.45
   ATP + 2-keto-3-deoxygluconate <-> ADP + H+ + 2-Keto-3-deoxy-6-phosphogluconate  (cytosol)
   Genes: 47715_._140_._peg_._2793 or 47715_._140_._peg_._826

7. 2-dehydro-3-deoxy-D-gluconate-6-phosphate D-glyceraldehyde-3-phosphate-lyase, EC 4.1.2.-, 4.1.2.14
   2-Keto-3-deoxy-6-phosphogluconate <-> Pyruvate + Glyceraldehyde3-phosphate  (cytosol)
   Genes: (47715_._140_._peg_._384 or 47715_._140_._peg_._385 or 47715_._140_._peg_._459 or 47715_._140_._peg_._467) and (47715_._140_._peg_._385 or 47715_._140_._peg_._459)

8. sedoheptulose-7-phosphate:D-glyceraldehyde-3-phosphate glyceronetransferase, EC 2.2.1.2
   Glyceraldehyde3-phosphate + Sedoheptulose7-phosphate <-> D-fructose-6-phosphate + D-Erythrose4-phosphate  (cytosol)
   Genes: 47715_._140_._peg_._358

9. 2-deoxy-D-ribose-5-phosphate acetaldehyde-lyase (D-glyceraldehyde-3-phosphate-forming), EC 4.1.2.4
   deoxyribose-5-phosphate <-> Acetaldehyde + Glyceraldehyde3-phosphate  (cytosol)
   Genes: 47715_._140_._peg_._1896 or 47715_._140_._peg_._2479

10. ATP:(R)-glycerate 2-phosphotransferase, EC 2.7.1.-, 2.7.1.165, 2.7.1.31
   ATP + Glycerate <-> ADP + H+ + 2-Phospho-D-glycerate  (cytosol)
   Genes: 47715_._140_._peg_._905

11. 2-Deoxy-D-ribose 1-phosphate 1,5-phosphomutase, EC 5.4.2.7
   deoxyribose-1-phosphate <-> deoxyribose-5-phosphate  (cytosol)
   Genes: 47715_._140_._peg_._2480 or 47715_._140_._peg_._2836

12. Deoxyribokinase, EC 2.7.1.15
   ADP + H+ + deoxyribose-5-phosphate <-> ATP + Thyminose  (cytosol)
   Genes: 47715_._140_._peg_._2801

13. ATP:D-Gluconate 6-phosphotransferase, EC 2.7.1.12
   ATP + GLCN <-> ADP + H+ + 6-Phospho-D-gluconate  (cytosol)
   Genes: 47715_._140_._peg_._2160 or 47715_._140_._peg_._2160

14. 6-Phospho-D-gluconate:NADP+ 2-oxidoreductase (decarboxylating), EC 1.1.1.351, 1.1.1.44
   NADP + 6-Phospho-D-gluconate -> NADPH + CO2 + D-Ribulose5-phosphate  (cytosol)
   Genes: 47715_._140_._peg_._121 or 47715_._140_._peg_._2159

15. D-Ribulose-5-phosphate 3-epimerase, EC 5.1.3.1
   D-Ribulose5-phosphate <-> D-Xylulose5-phosphate  (cytosol)
   Genes: 47715_._140_._peg_._181 or (47715_._140_._peg_._1465 or 47715_._140_._peg_._514)

16. D-Xylulose 5-phosphate D-glyceraldehyde-3-phosphate-lyase (adding phosphate; acetyl-phosphate-forming), EC 4.1.2.22, 4.1.2.9
   Phosphate + D-Xylulose5-phosphate -> H2O + Glyceraldehyde3-phosphate + Acetylphosphate  (cytosol)
   Genes: 47715_._140_._peg_._611

17. beta-D-Glucose-6-phosphate:NADP+ 1-oxoreductase, EC 1.1.1.49
   NADP + beta-D-Glucose 6-phosphate <-> NADPH + H+ + 6-phospho-D-glucono-1-5-lactone  (cytosol)
   Genes: 47715_._140_._peg_._2287

18. 6-Phospho-D-glucono-1,5-lactone lactonohydrolase, EC 3.1.1.31
   H2O + 6-phospho-D-glucono-1-5-lactone -> H+ + 6-Phospho-D-gluconate  (cytosol)
   Genes: 47715_._140_._peg_._1575